GintestinalisAssemblageADH (maureencarey/paradigm): Reactions with no subsystem
Organism: an organism or community that the file does not name
73 reactions and 28 genes.

reaction | equation | compartment | EC | gene rule | PMID
GRXR: Glutaredoxin reductase | Glutaredoxin (oxidized) + 2 Reduced glutathione -> Glutaredoxin (reduced) + Oxidized glutathione | cytosol | 1.8.4.2 | DHA2_2013-t26_1-p1 | -
CERH124: Ceramide 1 hydroxylase  24C | Ceramide 1 Sphinganinen C240 + H+ + NADPH + O2 -> Ceramide 2 Phytosphingosinen C240 + H2O + NADP+ | cytosol | - | DHA2_27747-t26_1-p1 | -
NOX: NADH oxidase | H+ + NADH + O2 -> Hydrogen peroxide + NAD+ | cytosol | 1.6.3.1, 1.6.3.3 | DHA2_16125-t26_1-p1 | -
FLDR: Flavodoxin reductase (NADPH) | Flavodoxin (oxidized) - obsolete + H+ + NADPH -> Flavodoxin (reduced) - obsolete + NADP+ | cytosol | 1.19.1.1 | DHA2_10450-t26_1-p1 | -
PGSA_SA: Phosphatidylglycerol synthase (Saureus) | 0.02 CDPdiacylglycerol (Saureus) + Glycerol 3-phosphate -> CMP + H+ + 0.02 Phosphatidylglycerophosphate (Saureus) | cytosol | - | DHA2_7259-t26_1-p1 | -
CERH126: Ceramide 1 hydroxylase  26C | Ceramide 1 Sphinganinen C260 + H+ + NADPH + O2 -> Ceramide 2 Phytosphingosinen C260 + H2O + NADP+ | cytosol | - | DHA2_27747-t26_1-p1 | -
ALCDH_nadp_hic: Alcohol dehydrogenase (ethanol, NADP), chloroplast | Acetaldehyde + H+ + NADPH -> Ethanol + NADP+ | cytosol | - | DHA2_7260-t26_1-p1 | -
PSERDg_SCc: Phosphatidylserine decarboxylase  yeast specific  Golgi | H+ + 0.01 Phosphatidylserine yeast specific -> CO2 + 0.01 Phosphatidylethanolamine yeast specific | cytosol | - | DHA2_150946-t26_1-p1 | -
LLDH_ferr_xc: L-Lactate dehydrogenase (ferricytochrome) | 2 Ferricytochrome c + L-Lactate -> 2 Ferrocytochrome c C42H53FeN8O6S2 + 2 H+ + Pyruvate | cytosol | - | DHA2_17116-t26_1-p1 | -
PYRShic: Pyruvate synthase | CoA + 2 Oxidized ferredoxin + 3 H+ + Pyruvate -> Acetyl-CoA + CO2 + 2 Reduced ferredoxin | cytosol | - | DHA2_17063-t26_1-p1 | -
GLYATxc: Acetyl-CoA:glycine C-acetyltransferase | Acetyl-CoA + Glycine -> L-2-Amino-3-oxobutanoate + CoA + H+ | cytosol | - | DHA2_150155-t26_1-p1 | -
PSERDm_SCc: Phosphatidylserine decarboxylase  yeast specific  mitochondrial | H+ + 0.01 Phosphatidylserine yeast specific -> CO2 + 0.01 Phosphatidylethanolamine yeast specific | cytosol | - | DHA2_150946-t26_1-p1 | -
3OAS100_1c: 3-oxoacyl-[acyl-carrier-protein] synthase (n-C10:0) | Malonyl-[acyl-carrier protein] + Octanoyl-ACP (n-C8:0ACP) -> 3-Oxodecanoyl-[acyl-carrier protein] + Acyl carrier protein + CO2 | cytosol | - | DHA2_92729-t26_1-p1 | -
AACPS5_1c: Long-chain-fatty-acid-[acyl-carrier-protein] ligase (18:1(11Z)) | Acyl carrier protein + ATP + Octadecenoate (n-C18:1) -> AMP + H+ + Cis-octadec-11-enoyl-[acyl-carrier protein] (n-C18:1) + Diphosphate | cytosol | - | DHA2_9062-t26_1-p1 | -
AGPAT1819Z18111Zhc: 1-octadec-9-enoyl-sn-glycerol 3-phosphateO-acyltransferase ((11Z)-C18:1) (ACP substrate) | 1-octadec-9-enoyl-sn-glycerol 3-phosphate + Cis-octadec-11-enoyl-[acyl-carrier protein] (n-C18:1) -> Acyl carrier protein + 1-(9Z)-octadecenoyl,2-(11Z)-octadecenoyl-sn-glycerol 3-phosphate | cytosol | - | DHA2_14403-t26_1-p1 | -
AACP1819ZSc: Long-chain-fatty-acid-[acyl-carrier-protein] ligase (18:1(9Z)) | Acyl carrier protein + ATP + Octadecenoate (18:1(9Z)) -> AMP + H+ + Cis-octadec-9-enoyl-[acyl-carrier protein] ((9Z)-n-C18:1) + Diphosphate | cytosol | - | DHA2_9062-t26_1-p1 | -
AGPAT1801819Zhc: 1-octadecanoyl-sn-glycerol 3-phosphate O-acyltransferase ((9Z)-C18:1) (ACP substrate) | 1-octadecanoyl-sn-glycerol 3-phosphate + Cis-octadec-9-enoyl-[acyl-carrier protein] ((9Z)-n-C18:1) -> Acyl carrier protein + 1-octadecanoyl,2-(9Z)-octadecenoyl-sn-glycerol 3-phosphate | cytosol | - | DHA2_14403-t26_1-p1 | -
AACPS6_1c: Long-chain-fatty-acid-[acyl-carrier-protein] ligase (18:0) | Acyl carrier protein + ATP + Octadecanoate (n-C18:0) -> AMP + H+ + Octadecanoyl-ACP (n-C18:0ACP) + Diphosphate | cytosol | - | DHA2_9062-t26_1-p1 | -
AACPS1_1c: Long-chain-fatty-acid-[acyl-carrier-protein] ligase (14:0) | Acyl carrier protein + ATP + Tetradecanoate (n-C14:0) -> AMP + H+ + Myristoyl-ACP (n-C14:0ACP) + Diphosphate | cytosol | - | DHA2_9062-t26_1-p1 | -
3OAS160_1c: 3-oxoacyl-[acyl-carrier-protein] synthase (n-C16:0) | Malonyl-[acyl-carrier protein] + Myristoyl-ACP (n-C14:0ACP) -> 3-Oxohexadecanoyl-[acyl-carrier protein] + Acyl carrier protein + CO2 | cytosol | - | DHA2_92729-t26_1-p1 | -
AACPS3_1c: Long-chain-fatty-acid-[acyl-carrier-protein] ligase (16:0) | Acyl carrier protein + ATP + Hexadecanoate (n-C16:0) -> AMP + H+ + Palmitoyl-ACP (n-C16:0ACP) + Diphosphate | cytosol | - | DHA2_9062-t26_1-p1 | -
3OAS180_1c: 3-oxoacyl-[acyl-carrier-protein] synthase (n-C18:0) | Malonyl-[acyl-carrier protein] + Palmitoyl-ACP (n-C16:0ACP) -> 3-Oxooctadecanoyl-[acyl-carrier protein] + Acyl carrier protein + CO2 | cytosol | - | DHA2_92729-t26_1-p1 | -
AACPS4_1c: Long-chain-fatty-acid-[acyl-carrier-protein] ligase (16:1(9Z)) | Acyl carrier protein + ATP + Hexadecenoate (n-C16:1) -> AMP + H+ + Cis-hexadec-9-enoyl-[acyl-carrier protein] (n-C16:1) + Diphosphate | cytosol | - | DHA2_9062-t26_1-p1 | -
AGPAT18111Z160hc: 1-octadec-11-enoyl-sn-glycerol 3-phosphate O-acyltransferase (n-C16:0) (ACP substrate) | 1-octadec-11-enoyl-sn-glycerol 3-phosphate + Palmitoyl-ACP (n-C16:0ACP) -> Acyl carrier protein + 1-(11Z)-octadecenoyl,2-hexadecanoyl-sn-glycerol 3-phosphate | cytosol | - | DHA2_14403-t26_1-p1 | -
AGPAT1819Z1819Zhc: 1-octadec-9-enoyl-sn-glycerol 3-phosphateO-acyltransferase ((9Z)-C18:1) (ACP substrate) | 1-octadec-9-enoyl-sn-glycerol 3-phosphate + Cis-octadec-9-enoyl-[acyl-carrier protein] ((9Z)-n-C18:1) -> Acyl carrier protein + 1,2-di-(9Z)-octadecenoyl-sn-glycerol 3-phosphate | cytosol | - | DHA2_14403-t26_1-p1 | -
AGPAT1601819Zhc: 1-hexadecanoyl-sn-glycerol 3-phosphate O-acyltransferase ((9Z)-C18:1) (ACP substrate) | 1-hexadecanoyl-sn-glycerol 3-phosphate + Cis-octadec-9-enoyl-[acyl-carrier protein] ((9Z)-n-C18:1) -> Acyl carrier protein + 1-hexadecanoyl,2-(9Z)-octadecenoyl-sn-glycerol 3-phosphate | cytosol | - | DHA2_14403-t26_1-p1 | -
AGPAT18111Z1819Zhc: 1-octadec-11-enoyl-sn-glycerol 3-phosphate O-acyltransferase ((9Z)-C18:1) (ACP substrate) | 1-octadec-11-enoyl-sn-glycerol 3-phosphate + Cis-octadec-9-enoyl-[acyl-carrier protein] ((9Z)-n-C18:1) -> Acyl carrier protein + 1-(11Z)-octadecenoyl,2-(9Z)-octadecenoyl-sn-glycerol 3-phosphate | cytosol | - | DHA2_14403-t26_1-p1 | -
LLDH_ferr_mc: L-lactate dehydrogenase (cytochrome) | 2 Ferricytochrome c + L-Lactate -> 2 Ferrocytochrome c C42H53FeN8O6S2 + 2 H+ + Pyruvate | cytosol | - | DHA2_17116-t26_1-p1 | -
3OAS60_1c: 3-oxoacyl-[acyl-carrier-protein] synthase (n-C6:0) | Butyryl-ACP (n-C4:0ACP) + Malonyl-[acyl-carrier protein] -> 3-Oxohexanoyl-[acyl-carrier protein] + Acyl carrier protein + CO2 | cytosol | - | DHA2_92729-t26_1-p1 | -
3OAS80_1c: 3-oxoacyl-[acyl-carrier-protein] synthase (n-C8:0) | Hexanoyl-ACP (n-C6:0ACP) + Malonyl-[acyl-carrier protein] -> 3-Oxooctanoyl-[acyl-carrier protein] + Acyl carrier protein + CO2 | cytosol | - | DHA2_92729-t26_1-p1 | -
3NTYROXDAppc: 3 Nitrotyramine oxygen oxidoreductase deaminating  flavin containing   periplasm | 3 Nitrotyramine + H2O + O2 -> 4 Hydroxy 3 Nitro Phenylacetaldehyde + Hydrogen peroxide + Ammonium | extracellular space | - | DHA2_12820-t26_1-p1 | -
PGKhc: Phosphoglycerate kinase, chloroplast | 3-Phospho-D-glyceroyl phosphate + ADP -> 3-Phospho-D-glycerate + ATP | cytosol | - | DHA2_90872-t26_1-p1 | -
PGMfc: Phosphoglycerate mutase, flagellar | 3-Phospho-D-glycerate -> D-Glycerate 2-phosphate | cytosol | - | DHA2_8822-t26_1-p1 | -
PGMmc: Phosphoglycerate mutase, mitochondria | 3-Phospho-D-glycerate -> D-Glycerate 2-phosphate | cytosol | - | DHA2_8822-t26_1-p1 | -
DXHPScmc: Deoxyhypusine synthase  cytosolicmitochondrial | H2O + Ubiquinone 6 + Spermidine -> 1 3 Diaminopropane + 4-Aminobutanal + Ubiquinol 6 | cytosol | - | DHA2_15535-t26_1-p1 | -
ATGDmc: ATP:GDP phosphotransferase, mitochondria | ATP + GDP + H+ -> ADP + GTP | cytosol | - | DHA2_11301-t26_1-p1 | -
CHLDA2tuc: Chlorophyllide a transport via ABC system, thylakoid lumen | ATP + H2O -> ADP + Chlorophyllide a + H+ + Phosphate | cytosol | - | DHA2_115052-t26_1-p1 | -
CHLDA1tuc: Chlorophyllide a transport via ABC system, thylakoid lumen | ATP + Chlorophyllide a + H2O -> ADP + H+ + Phosphate | cytosol | - | DHA2_115052-t26_1-p1 | -
MDH_nadp_hic: Malate dehydrogenase (NADP+) | H+ + NADPH + Oxaloacetate -> L-Malate + NADP+ | cytosol | - | DHA2_3331-t26_1-p1 | -
BNORhc: Butanal:NAD+ oxidoreductase (CoA-acylating), chloroplast | Butanal + CoA + NAD+ -> Butanoyl-CoA + H+ + NADH | cytosol | - | DHA2_93358-t26_1-p1 | -
OHPHM6nc: OHPHM6n | 2-Octaprenyl-6-hydroxyphenol (5 repeating units) + S-Adenosyl-L-methionine -> 2-Octaprenyl-6-methoxyphenol (5 repeating units) + S-Adenosyl-L-homocysteine + H+ | cytosol | - | DHA2_14842-t26_1-p1 | -
3OAS140_1c: 3-oxoacyl-[acyl-carrier-protein] synthase (n-C14:0) | Dodecanoyl-ACP (n-C12:0ACP) + Malonyl-[acyl-carrier protein] -> 3-Oxotetradecanoyl-[acyl-carrier protein] + Acyl carrier protein + CO2 | cytosol | - | DHA2_92729-t26_1-p1 | -
TKT2hc: Transketolase 2 | D-Erythrose 4-phosphate + D-Xylulose 5-phosphate -> Beta-D-Fructose 6-phosphate + Glyceraldehyde 3-phosphate | cytosol | - | DHA2_9704-t26_1-p1 | -
PFKhc: Phosphofructokinase | ATP + Beta-D-Fructose 6-phosphate -> ADP + Beta-D-Fructose 1,6-bisphosphate + H+ | cytosol | - | DHA2_14993-t26_1-p1 | -
ENLIPIDAt1exc: Phosphoethanolamine lipid IVa transport via vector periplasm to extracellular | Periplasmic lipid A binding protein + 1' Phosphoethanolamin lipidIVa -> 1' Phosphoethanolamin lipidIVa | extracellular space | - | DHA2_16575-t26_1-p1 | -
3OAR181_1c: 3-oxoacyl-[acyl-carrier-protein] reductase ((11Z)-n-C18:1) | 3-oxo-cis-vacc-11-enoyl-[acyl-carrier protein] + NADPH -> (R)-3-hydroxy-cis-vacc-11-enoyl-[acyl-carrier protein] + NADP+ | cytosol | - | DHA2_92729-t26_1-p1 | -
3OAS120_1c: 3-oxoacyl-[acyl-carrier-protein] synthase (n-C12:0) | Decanoyl-ACP (n-C10:0ACP) + Malonyl-[acyl-carrier protein] -> 3-Oxododecanoyl-[acyl-carrier protein] + Acyl carrier protein + CO2 | cytosol | - | DHA2_92729-t26_1-p1 | -
KAS14_1c: Beta-ketoacyl-ACP synthase | Acetyl-ACP + Malonyl-[acyl-carrier protein] -> Acyl carrier protein + Acetoacetyl-ACP + CO2 | cytosol | - | DHA2_92729-t26_1-p1 | -
3OAR40_1c: 3-oxoacyl-[acyl-carrier-protein] reductase (n-C4:0) | Acetoacetyl-ACP + H+ + NADPH -> (R)-3-Hydroxybutanoyl-[acyl-carrier protein] + NADP+ | cytosol | - | DHA2_92729-t26_1-p1 | -
STARCH300Sc: Starch synthase (300 glc units) (chloroplast) | 300 ADPglucose + H2O -> 300 ADP + 300 H+ + Starch n=300 repeat units (80 repeat units amylose, 220 repeat units amylopectin, corresponds to maize starch) | cytosol | - | DHA2_15823-t26_1-p1 | -
STARCH300DEGR2Bc: Degradation of starch300 by phosphorylase, amylase, dextrinase, maltase (chloroplast), 1:5 glc-B:g1p (dark-dep rxn) | 49 H2O + 250 Phosphate + Starch n=300 repeat units (80 repeat units amylose, 220 repeat units amylopectin, corresponds to maize starch) -> 250 D-Glucose 1-phosphate + 50 D-Glucose | cytosol | - | DHA2_6226-t26_1-p1 | -
STARCH300DEGRAc: Degradation of starch300 by phosphorylase, amylase, dextrinase, maltase (chloroplast), 1:3 glc-A:g1p (light-dep rxn) | 74 H2O + 225 Phosphate + Starch n=300 repeat units (80 repeat units amylose, 220 repeat units amylopectin, corresponds to maize starch) -> 75 Alpha-D-glucose + 225 D-Glucose 1-phosphate | cytosol | - | DHA2_6226-t26_1-p1 | -
STARCH300DEGRBc: Degradation of starch300 by phosphorylase, amylase, dextrinase, maltase (chloroplast), 1:3 glc-B:g1p (light-dep rxn) | 74 H2O + 225 Phosphate + Starch n=300 repeat units (80 repeat units amylose, 220 repeat units amylopectin, corresponds to maize starch) -> 225 D-Glucose 1-phosphate + 75 D-Glucose | cytosol | - | DHA2_6226-t26_1-p1 | -
STARCH300DEGR2Ac: Degradation of starch300 by phosphorylase, amylase, dextrinase, maltase (chloroplast), 1:5 glc-A:g1p (dark-dep rxn) | 49 H2O + 250 Phosphate + Starch n=300 repeat units (80 repeat units amylose, 220 repeat units amylopectin, corresponds to maize starch) -> 50 Alpha-D-glucose + 250 D-Glucose 1-phosphate | cytosol | - | DHA2_6226-t26_1-p1 | -
PSERDv_SCc: Phosphatidylserine decarboxylase  yeast specific  vacuolar | H+ + 0.01 Phosphatidylserine yeast specific -> CO2 + 0.01 Phosphatidylethanolamine yeast specific | cytosol | - | DHA2_150946-t26_1-p1 | -
ATDGDmc: ATP:dGDP phosphotransferase, mitochondria | ATP + DGDP + H+ -> ADP + DGTP | cytosol | - | DHA2_11301-t26_1-p1 | -
SBTRhc: D-Glucitol:NADP+ 1-oxidoreductase | NADP+ + D-Sorbitol -> Alpha-D-glucose + H+ + NADPH | cytosol | - | DHA2_7260-t26_1-p1 | -
protein_biomass: protein aggregate reaction for biomass | 0.1364 L-Alanyl-tRNA(Ala) + 0.1349 L-Arginyl-tRNA(Arg) + 0.6245 L-Asparaginyl-tRNA(Asn) + 0.2994 L-Aspartyl-tRNA(Asp) + 0.0674 L-Cysteinyl-tRNA(Cys) + 0.1 N Formylmethionyl tRNA + 0.1353 L-Glutaminyl-tRNA(Gln) + 0.3505 L-Glutamyl-tRNA(Glu) + 0.1827 Glycyl-tRNA(Gly) + 0.1063 L-Histidyl-tRNA(His) + 0.3566 L-Isoleucyl-tRNA(Ile) + 0.3405 L-Leucyl-tRNA(Leu) + 0.5124 L-Lysine-tRNA (Lys) + 0.1019 L-Methionyl-tRNA (Met) + 0.1823 L-Phenylalanyl-tRNA(Phe) + 0.1085 L-Prolyl-tRNA(Pro) + 0.3055 L-Seryl-tRNA(Ser) + 0.2045 L-Threonyl-tRNA(Thr) + 0.02095 L-Tryptophanyl-tRNA(Trp) + 0.1379 L-Tyrosyl-tRNA(Tyr) + 0.203 L-Valyl-tRNA(Val) -> protein | cytosol | - | - | -
dgl_prod6 | 1 2 Diacyl sn glycerol dihexadec 9 enoyl n C161 -> diacyl - phosphatidylglycerol (total) | cytosol | - | - | -
lipid_biomass: lipid aggregate reaction for biomass | 0.2 acyl - phosphatidylglycerol (total) + 4 diacyl - phosphatidylglycerol (total) + 35 Phosphatidylcholine (total) + 18 Phosphatidylethanolamine (total) + 1.5 Phosphatidylglycerol (total) + 4.25 Phosphatidylinositol (total) + 0.519 holesterol + 14 Sphingomyelin (generic) + 1.5 triacylglycerols (total) -> lipid | cytosol | - | - | -
dgl_prod3 | 1 2 Diacyl sn glycerol ditetradecanoyl n C140 -> diacyl - phosphatidylglycerol (total) | cytosol | - | - | -
dgl_prod5 | 1 2 Diacyl sn glycerol dihexadecanoyl n C160 -> diacyl - phosphatidylglycerol (total) | cytosol | - | - | -
dgl_prod4 | 1 2 Diacyl sn glycerol ditetradec 7 enoyl n C141 -> diacyl - phosphatidylglycerol (total) | cytosol | - | - | -
dgl_prod1 | diacylglycerols (total) -> diacyl - phosphatidylglycerol (total) | cytosol | - | - | -
dgl_prod7 | 1 2 Diacyl sn glycerol dioctadecanoyl n C180 -> diacyl - phosphatidylglycerol (total) | cytosol | - | - | -
dgl_prod8 | 1 2 Diacyl sn glycerol dioctadec 11 enoyl n C181 -> diacyl - phosphatidylglycerol (total) | cytosol | - | - | -
dgl_prod2 | 1 2 Diacyl sn glycerol didodecanoyl n C120 -> diacyl - phosphatidylglycerol (total) | cytosol | - | - | -
POAThc: L-Phenylalanine:2-oxoglutarate aminotransferase, chloroplast | L-Glutamate + Phenylpyruvate -> 2-Oxoglutarate + L-Phenylalanine | cytosol | - | DHA2_91056-t26_1-p1 | -
AATGc: Aspartate aminotransferase, glutamate forming | 3-Sulfino-L-alanine + 2-Oxoglutarate -> 3-Sulfinopyruvate + L-Glutamate | cytosol | - | DHA2_91056-t26_1-p1 | -
CYSATmc: Aspartate aminotransferase, cysteine forming | L-Glutamate + Mercaptopyruvate -> 2-Oxoglutarate + L-Cysteine | cytosol | - | DHA2_91056-t26_1-p1 | -
AATGmc: Aspartate aminotransferase, glutamate forming, mitochondria | 3-Sulfino-L-alanine + 2-Oxoglutarate -> 3-Sulfinopyruvate + L-Glutamate | cytosol | - | DHA2_91056-t26_1-p1 | -
CYSATc: Aspartate aminotransferase, cysteine forming, mitochondria | L-Glutamate + Mercaptopyruvate -> 2-Oxoglutarate + L-Cysteine | cytosol | - | DHA2_91056-t26_1-p1 | -
generic_biomass | 0.1364 L-Alanine + 0.1349 L-Arginine + 0.6245 L-Asparagine + 0.2994 L-Aspartate + 60.01 ATP + 0.0674 L-Cysteine + 0.1353 L-Glutamine + 0.3505 L-Glutamate + 0.1827 Glycine + 0.1063 L-Histidine + 0.3566 L-Isoleucine + 0.3405 L-Leucine + 0.5124 L-Lysine + 0.1019 L-Methionine + 0.1823 L-Phenylalanine + 0.1085 L-Proline + 0.3055 L-Serine + 0.2045 L-Threonine + 0.02095 L-Tryptophan + 0.1379 L-Tyrosine + 0.203 L-Valine -> 59.81 ADP + biomass + 59.81 H+ + 59.806 Phosphate | cytosol | - | - | -